Pathway: Ubiquinone and other terpenoid-quinone biosynthesis - Virgibacillus sp. MSP4-1
KEGG pathway vim00130
Organism: Virgibacillus sp. MSP4-1 (Prokaryotes > Bacteria > Bacilli > Virgibacillus)
The steps and any description are KEGG's general ones. This genome's genes are matched to them by orthology.
Class: Metabolism > Metabolism of cofactors and vitamins

## Menaquinone biosynthesis, chorismate (+ polyprenyl-PP) => menaquinol (module M00116, complete in this genome)
Step 1: Chorismate <=> Isochorismate (R01717, EC 5.4.4.2). Catalysed by menaquinone-specific isochorismate synthase: GWK91_09150.
Step 2: Isochorismate => 2-Succinyl-5-enolpyruvyl-6-hydroxy-3-cyclohexene-1-carboxylate. Isochorismate + 2-Oxoglutarate <=> 2-Succinyl-5-enolpyruvyl-6-hydroxy-3-cyclohexene-1-carboxylate + CO2 (R08165, EC 2.2.1.9). Catalysed by 2-succinyl-5-enolpyruvyl-6-hydroxy-3-cyclohexene-1-carboxylate synthase: menD (GWK91_09145).
Step 3: 2-Succinyl-5-enolpyruvyl-6-hydroxy-3-cyclohexene-1-carboxylate => (1R,6R)-6-Hydroxy-2-succinylcyclohexa-2,4-diene-1-carboxylate. 2-Succinyl-5-enolpyruvyl-6-hydroxy-3-cyclohexene-1-carboxylate <=> (1R,6R)-6-Hydroxy-2-succinylcyclohexa-2,4-diene-1-carboxylate + Pyruvate (R08166, EC 4.2.99.20). Catalysed by 2-succinyl-6-hydroxy-2,4-cyclohexadiene-1-carboxylate synthase: menH (GWK91_09140).
Step 4: (1R,6R)-6-Hydroxy-2-succinylcyclohexa-2,4-diene-1-carboxylate => 2-Succinylbenzoate. 2-Succinylbenzoate + H2O <=> (1R,6R)-6-Hydroxy-2-succinylcyclohexa-2,4-diene-1-carboxylate (R04031, EC 4.2.1.113). Catalysed by o-succinylbenzoate synthase: menC (GWK91_09125).
Step 5: 2-Succinylbenzoate => 2-Succinylbenzoyl-CoA. ATP + 2-Succinylbenzoate + CoA <=> AMP + Diphosphate + 2-Succinylbenzoyl-CoA (R04030, EC 6.2.1.26). Catalysed by o-succinylbenzoate---CoA ligase: menE (GWK91_09130).
Step 6: 2-Succinylbenzoyl-CoA <=> 1,4-Dihydroxy-2-naphthoyl-CoA. 2-Succinylbenzoyl-CoA <=> 1,4-Dihydroxy-2-naphthoyl-CoA + H2O (R07263, EC 4.1.3.36). Catalysed by naphthoate synthase: menB (GWK91_09135).
Step 7: 1,4-Dihydroxy-2-naphthoyl-CoA => 1,4-Dihydroxy-2-naphthoate. 1,4-Dihydroxy-2-naphthoyl-CoA + H2O <=> 1,4-Dihydroxy-2-naphthoate + CoA (R07262, EC 3.1.2.28). Catalysed by 1,4-dihydroxy-2-naphthoyl-CoA hydrolase: GWK91_09155.
Step 8: 1,4-Dihydroxy-2-naphthoate + all-trans-Polyprenyl diphosphate => Demethylmenaquinol. all-trans-Polyprenyl diphosphate + 1,4-Dihydroxy-2-naphthoate <=> Demethylmenaquinol + Diphosphate + CO2 (R10757, EC 2.5.1.74). Catalysed by 1,4-dihydroxy-2-naphthoate polyprenyltransferase: menA (GWK91_00425), GWK91_12225.
Step 9: Demethylmenaquinol => Menaquinol. Demethylmenaquinol + S-Adenosyl-L-methionine <=> Menaquinol + S-Adenosyl-L-homocysteine (R09736, EC 2.1.1.163). Catalysed by demethylmenaquinone methyltransferase / 2-methoxy-6-polyprenyl-1,4-benzoquinol methylase: GWK91_06335.

## Further reactions
* 2-Methoxy-6-all-trans-polyprenyl-1,4-benzoquinol => 5-Methoxy-2-methyl-3-(all-trans-polyprenyl)benzene-1,4-diol. S-Adenosyl-L-methionine + 2-Methoxy-6-all-trans-polyprenyl-1,4-benzoquinol <=> S-Adenosyl-L-homocysteine + 5-Methoxy-2-methyl-3-(all-trans-polyprenyl)benzene-1,4-diol (R09737, EC 2.1.1.201). Catalysed by demethylmenaquinone methyltransferase / 2-methoxy-6-polyprenyl-1,4-benzoquinol methylase: GWK91_06335.
* Phylloquinone => Phylloquinol. Phylloquinone + NADH + H+ <=> Phylloquinol + NAD+ (R03816, EC 1.6.5.2). Catalysed by NAD(P)H dehydrogenase (quinone): wrbA (GWK91_00535).
* Menaquinone => Menaquinol. Menaquinone + H+ + NADH <=> Menaquinol + NAD+ (R02964, EC 1.6.5.2). Catalysed by NAD(P)H dehydrogenase (quinone): wrbA.
* 2-Polyprenyl-6-methoxy-1,4-benzoquinone + S-Adenosyl-L-methionine <=> 2-Polyprenyl-3-methyl-6-methoxy-1,4-benzoquinone + S-Adenosyl-L-homocysteine (R08774). Catalysed by demethylmenaquinone methyltransferase / 2-methoxy-6-polyprenyl-1,4-benzoquinol methylase: GWK91_06335.

## Modules complete in this genome
* Menaquinone biosynthesis, chorismate (+ polyprenyl-PP) => menaquinol (M00116)
